Glutamate metabolism in an organism or community that the file does not name
Subsystem of NT5023 (franciscozorrilla/melanie_screen_GEMs), a genome-scale metabolic model of an organism or community that the file does not name. It holds 3 reactions and 5 genes.
The model file names no subsystems; reactions are grouped by the subsystem or pathway that their identifiers have in BiGG, VMH, KEGG or MetaCyc, so a group may be only a fragment of its pathway.

reaction | equation | compartment | EC | gene rule | PMID
Glutamine synthetase | ATP + L-Glutamate + Ammonium => ADP + L-Glutamine + H+ + Phosphate | cytosol | 6.3.1.2 | LR134354_1_1955 and LR134354_1_830 | -
Glutamate synthase (NADPH) | 2-Oxoglutarate + L-Glutamine + H+ + Nicotinamide adenine dinucleotide phosphate - reduced => 2 L-Glutamate + Nicotinamide adenine dinucleotide phosphate | cytosol | 1.4.1.13 | LR134354_1_1516 and LR134354_1_1517 | -
Glutamate dehydrogenase (NADP) | L-Glutamate + H2O + Nicotinamide adenine dinucleotide phosphate <=> 2-Oxoglutarate + H+ + Nicotinamide adenine dinucleotide phosphate - reduced + Ammonium | cytosol | 1.4.1.4 | LR134354_1_10 | -

Genes: LR134354_1_1955, LR134354_1_830, LR134354_1_10, LR134354_1_1516, LR134354_1_1517